One subsystem of Path2Models BMID000000140985, a genome-scale metabolic model of Sorangium cellulosum (strain So ce56): 1 reaction and 2 genes.
The model assigns no subsystems; reactions are grouped by the KEGG pathway of their KEGG reaction, so a group may be only a fragment of its pathway. Arrows are two-way because the pipeline did not curate directions.

1. Urea amidohydrolase, EC 3.5.1.5
   2 H(+) + urea + H2O <-> CO(2) + 2 NH4(+)  (intracellular)
   Genes: sce6548 or sce6549

Genes: sce6548, sce6549

Subsystem: Atrazine degradation